One subsystem of CS_bin_19_pep (JianfengLiu1/Biohydrogen_GEMs_iMeta), a genome-scale metabolic model of an organism or community that the file does not name: 4 reactions and 2 genes.
The model file names no subsystems; reactions are grouped by the subsystem or pathway that their identifiers have in BiGG, VMH, KEGG or MetaCyc, so a group may be only a fragment of its pathway.

reaction | equation | compartment | EC | gene rule | PMID
Galactose-6-phosphate isomerase | D-Galactose 6-phosphate ⇌ D-Tagatose 6-phosphate | cytosol | - | - | -
CT6PT | CTP + D-Tagatose 6-phosphate → CDP + H+ + D-Tagatose 1,6-biphosphate | cytosol | - | CS_bin_19_GM000587 | -
UT6PT | D-Tagatose 6-phosphate + UTP → H+ + D-Tagatose 1,6-biphosphate + UDP | cytosol | - | CS_bin_19_GM000587 | -
Aldose 1-epimerase (galactose) | Beta D-Galactose → D-Galactose | cytosol | 5.1.3.3 | CS_bin_19_GM000209 | -

Genes: CS_bin_19_GM000587, CS_bin_19_GM000209

Subsystem: Galactose metabolism